Pathway: Benzoate degradation - Novosphingobium sp. Gsoil 351
KEGG pathway nog00362
Organism: Novosphingobium sp. Gsoil 351 (Prokaryotes > Bacteria > Alphaproteobacteria > Novosphingobium)
Derived from the reference map by orthology, which does not show that the pathway is active here.
Only part of this genome's gene assignments is listed here.
Class: Metabolism > Xenobiotics biodegradation and metabolism

Catechol meta-cleavage, catechol => acetyl-CoA / 4-methylcatechol => propanoyl-CoA (module M00569, complete in this genome):
(1) Catechol => 2-Hydroxymuconate semialdehyde. Catechol + Oxygen <=> 2-Hydroxymuconate semialdehyde (R00816, EC 1.13.11.2). Catalysed by catechol 2,3-dioxygenase: GKE62_05110.
(2) 2-Hydroxymuconate semialdehyde => 2-Hydroxymuconate. 2-Hydroxymuconate semialdehyde + NAD+ + H2O <=> 2-Hydroxymuconate + NADH + H+ (R02762, EC 1.2.1.85). Catalysed by aminomuconate-semialdehyde/2-hydroxymuconate-6-semialdehyde dehydrogenase: GKE62_05100.
(3) 2-Hydroxymuconate <=> gamma-Oxalocrotonate (R03966, EC 5.3.2.6). Catalysed by 4-oxalocrotonate tautomerase: GKE62_05075.
(4) gamma-Oxalocrotonate => 2-Hydroxy-2,4-pentadienoate. gamma-Oxalocrotonate <=> 2-Hydroxy-2,4-pentadienoate + CO2 (R02602, EC 4.1.1.77). Catalysed by 2-oxo-3-hexenedioate decarboxylase: GKE62_05080.
  Alternative to steps 2-4: 2-Hydroxymuconate semialdehyde => 2-Hydroxy-2,4-pentadienoate. 2-Hydroxy-2,4-pentadienoate + Formate <=> 2-Hydroxymuconate semialdehyde + H2O (R02604, EC 3.7.1.9). Catalysed by 2-hydroxymuconate-semialdehyde hydrolase: GKE62_05115.
(5) 2-Hydroxy-2,4-pentadienoate => 4-Hydroxy-2-oxopentanoate. 2-Hydroxy-2,4-pentadienoate + H2O <=> 4-Hydroxy-2-oxopentanoate (R02601, EC 4.2.1.80). Catalysed by 2-keto-4-pentenoate hydratase: GKE62_05095.
(6) 4-Hydroxy-2-oxopentanoate => Pyruvate + Acetaldehyde. Acetaldehyde + Pyruvate <=> 4-Hydroxy-2-oxopentanoate (R00750, EC 4.1.3.39). Catalysed by 4-hydroxy 2-oxovalerate aldolase: dmpG (GKE62_05085).
(7) Acetaldehyde <=> Acetyl-CoA. Acetaldehyde + CoA + NAD+ <=> Acetyl-CoA + NADH + H+ (R00228, EC 1.2.1.10). Catalysed by acetaldehyde dehydrogenase: GKE62_05090.
(8) New starting compound: 4-Methylcatechol => 2-Hydroxy-5-methyl-cis,cis-muconic semialdehyde. 4-Methylcatechol + Oxygen <=> 2-Hydroxy-5-methyl-cis,cis-muconic semialdehyde (R05295, EC 1.13.11.2). Catalysed by catechol 2,3-dioxygenase: GKE62_05110.
(9) 2-Hydroxy-5-methyl-cis,cis-muconic semialdehyde => 2-Hydroxy-5-methyl-cis,cis-muconate. 2-Hydroxy-5-methyl-cis,cis-muconic semialdehyde + NAD+ + H2O <=> 2-Hydroxy-5-methyl-cis,cis-muconate + NADH + H+ (R05353, EC 1.2.1.85). Catalysed by aminomuconate-semialdehyde/2-hydroxymuconate-6-semialdehyde dehydrogenase: GKE62_05100.
(10) 2-Hydroxy-5-methyl-cis,cis-muconate <=> 2-Oxo-5-methyl-cis-muconate (R05389, EC 5.3.2.6). Catalysed by 4-oxalocrotonate tautomerase: GKE62_05075.
(11) 2-Oxo-5-methyl-cis-muconate => 2-Hydroxy-cis-hex-2,4-dienoate. 2-Oxo-5-methyl-cis-muconate <=> 2-Hydroxy-cis-hex-2,4-dienoate + CO2 (R05374, EC 4.1.1.77). Catalysed by 2-oxo-3-hexenedioate decarboxylase: GKE62_05080.
  Alternative to steps 9-11: 2-Hydroxy-5-methyl-cis,cis-muconic semialdehyde => 2-Hydroxy-cis-hex-2,4-dienoate. 2-Hydroxy-5-methyl-cis,cis-muconic semialdehyde + H2O <=> Formate + 2-Hydroxy-cis-hex-2,4-dienoate (R05865, EC 3.7.1.9). Catalysed by 2-hydroxymuconate-semialdehyde hydrolase: GKE62_05115.
(12) 2-Hydroxy-cis-hex-2,4-dienoate => 4-Hydroxy-2-oxohexanoic acid. Reaction R05864.
(13) 4-Hydroxy-2-oxohexanoic acid => Pyruvate + Propanal. Reaction R05298.
(14) Propanal => Propanoyl-CoA. Reaction R09097.

Further reactions:
  2-Oxo-2,3-dihydrofuran-5-acetate => 3-Oxoadipate. 2-Oxo-2,3-dihydrofuran-5-acetate + H2O <=> 3-Oxoadipate (R02991, EC 3.1.1.24). Catalysed by 3-oxoadipate enol-lactonase: GKE62_16245.
  Cyclohexane-1-carboxylate => trans-4-Hydroxycyclohexanecarboxylate. Cyclohexane-1-carboxylate + 2 Reduced ferredoxin + Oxygen + 2 H+ <=> trans-4-Hydroxycyclohexanecarboxylate + 2 Oxidized ferredoxin + H2O (R13327, EC 1.14.15.40). Catalysed by 3-phenylpropionate/trans-cinnamate dioxygenase ferredoxin reductase component: GKE62_05250, GKE62_13345.
  3-Oxoadipyl-CoA => Succinyl-CoA + Acetyl-CoA. Succinyl-CoA + Acetyl-CoA <=> CoA + 3-Oxoadipyl-CoA (R00829, EC 2.3.1.16). Catalysed by acetyl-CoA acyltransferase: GKE62_09325, GKE62_13090.
  3,4-Dihydroxybenzoate => 3-Carboxy-cis,cis-muconate. 3,4-Dihydroxybenzoate + Oxygen <=> 3-Carboxy-cis,cis-muconate (R01631, EC 1.13.11.3). Catalysed by protocatechuate 3,4-dioxygenase, beta subunit: GKE62_03435.
  2-Carboxy-2,5-dihydro-5-oxofuran-2-acetate <=> 2-Oxo-2,3-dihydrofuran-5-acetate. 2-Carboxy-2,5-dihydro-5-oxofuran-2-acetate <=> 2-Oxo-2,3-dihydrofuran-5-acetate + CO2 (R03470, EC 4.1.1.44). Catalysed by 4-carboxymuconolactone decarboxylase: GKE62_01810, GKE62_09320, GKE62_13275, GKE62_13965.
  Pimeloyl-CoA => 6-Carboxyhex-2-enoyl-CoA. Pimeloyl-CoA + NAD+ <=> 6-Carboxyhex-2-enoyl-CoA + NADH + H+ (R05311, EC 1.3.1.62). Catalysed by pimeloyl-CoA dehydrogenase small subunit: GKE62_18085.
  3-Hydroxypimeloyl-CoA => 3-Oxopimeloyl-CoA. 3-Hydroxypimeloyl-CoA + NAD+ <=> 3-Oxopimeloyl-CoA + NADH + H+ (R05305, EC 1.1.1.35). Catalysed by 3-hydroxyacyl-CoA dehydrogenase: GKE62_12670.
  3-Oxopimeloyl-CoA => Glutaryl-CoA. 3-Oxopimeloyl-CoA + CoA <=> Glutaryl-CoA + Acetyl-CoA (R05586, EC 2.3.1.16). Catalysed by acetyl-CoA acyltransferase: GKE62_09325, GKE62_13090.
  Crotonoyl-CoA => (S)-3-Hydroxybutanoyl-CoA. (S)-3-Hydroxybutanoyl-CoA <=> Crotonoyl-CoA + H2O (R03026, EC 4.2.1.17). Catalysed by enoyl-CoA hydratase: GKE62_07480.
  (S)-3-Hydroxybutanoyl-CoA => Acetoacetyl-CoA. (S)-3-Hydroxybutanoyl-CoA + NADP+ <=> Acetoacetyl-CoA + NADPH + H+ (R01976, EC 1.1.1.157). Catalysed by 3-hydroxybutyryl-CoA dehydrogenase: GKE62_12440.
  Acetoacetyl-CoA => Acetyl-CoA. 2 Acetyl-CoA <=> CoA + Acetoacetyl-CoA (R00238, EC 2.3.1.16, 2.3.1.9). Catalysed by acetyl-CoA C-acetyltransferase: GKE62_04670, GKE62_04730, GKE62_16820, GKE62_16850; acetyl-CoA acyltransferase: GKE62_09325, GKE62_13090.
  2,3-Dihydroxybenzoate => 3-Carboxy-2-hydroxymuconate semialdehyde. 2,3-Dihydroxybenzoate + Oxygen <=> 3-Carboxy-2-hydroxymuconate semialdehyde (R01507, EC 1.13.11.14). Catalysed by 2,3-dihydroxy-p-cumate/2,3-dihydroxybenzoate 3,4-dioxygenase: GKE62_05035, GKE62_05040.
  3-Carboxy-2-hydroxymuconate semialdehyde => 2-Hydroxymuconate semialdehyde. 2-Hydroxymuconate semialdehyde + CO2 <=> 3-Carboxy-2-hydroxymuconate semialdehyde (R02763, EC 4.1.1.-). Catalysed by HCOMODA/2-hydroxy-3-carboxy-muconic semialdehyde decarboxylase: GKE62_04990.
  (1E)-4-Oxobut-1-ene-1,2,4-tricarboxylate => 4-Carboxy-4-hydroxy-2-oxoadipate. 4-Carboxy-4-hydroxy-2-oxoadipate <=> (1E)-4-Oxobut-1-ene-1,2,4-tricarboxylate + H2O (R04478, EC 4.2.1.83). Catalysed by 4-oxalmesaconate hydratase: GKE62_05275.
  3-Sulfocatechol => 2-Hydroxymuconate. 3-Sulfocatechol + Oxygen + H2O <=> 2-Hydroxymuconate + Sulfite (R07795, EC 1.13.11.2). Catalysed by catechol 2,3-dioxygenase: GKE62_05110.
  Benzoate => (1R,6S)-1,6-Dihydroxycyclohexa-2,4-diene-1-carboxylate. Benzoate + NADH + H+ + Oxygen <=> (1R,6S)-1,6-Dihydroxycyclohexa-2,4-diene-1-carboxylate + NAD+ (R05621, EC 1.14.12.10). Catalysed by benzoate/toluate 1,2-dioxygenase subunit alpha: GKE62_05145; benzoate/toluate 1,2-dioxygenase subunit beta: GKE62_05140.
  (1R,6S)-1,6-Dihydroxycyclohexa-2,4-diene-1-carboxylate => Catechol. (1R,6S)-1,6-Dihydroxycyclohexa-2,4-diene-1-carboxylate + NAD+ <=> Catechol + NADH + CO2 + H+ (R00813, EC 1.3.1.25). Catalysed by dihydroxycyclohexadiene carboxylate dehydrogenase: GKE62_05255.
  Benzoate => (1R,6S)-1,6-Dihydroxycyclohexa-2,4-diene-1-carboxylate. Benzoate + NADPH + H+ + Oxygen <=> (1R,6S)-1,6-Dihydroxycyclohexa-2,4-diene-1-carboxylate + NADP+ (R05622, EC 1.14.12.10). Catalysed by benzoate/toluate 1,2-dioxygenase subunit alpha: GKE62_05145; benzoate/toluate 1,2-dioxygenase subunit beta: GKE62_05140.

Modules complete in this genome:
  Catechol meta-cleavage, catechol => acetyl-CoA / 4-methylcatechol => propanoyl-CoA (M00569)
